Pathway: Lipoic acid metabolism - Pseudomonas sp. SXM-1
KEGG pathway pssx00785
Organism: Pseudomonas sp. SXM-1 (Prokaryotes > Bacteria > other Gammaproteobacteria > Pseudomonas)
Projected from a reference pathway through KEGG orthologs, so not all of it need apply to this organism.
Only part of this genome's gene assignments is listed here.
Class: Metabolism > Metabolism of cofactors and vitamins

## Pyruvate oxidation, pyruvate => acetyl-CoA (module M00307, complete in this genome)
1) Pyruvate + Thiamin diphosphate => 2-(alpha-Hydroxyethyl)thiamine diphosphate. Pyruvate + Thiamin diphosphate <=> 2-(alpha-Hydroxyethyl)thiamine diphosphate + CO2 (R00014, EC 1.2.4.1). Catalysed by pyruvate dehydrogenase E1 component: aceE (DCC84_02450), mdeB (DCC84_19195), aceE (DCC84_22760).
2) 2-(alpha-Hydroxyethyl)thiamine diphosphate + Enzyme N6-(lipoyl)lysine <=> [Dihydrolipoyllysine-residue acetyltransferase] S-acetyldihydrolipoyllysine + Thiamin diphosphate (R03270, EC 1.2.4.1). Catalysed by pyruvate dehydrogenase E1 component: aceE, mdeB.
3) [Dihydrolipoyllysine-residue acetyltransferase] S-acetyldihydrolipoyllysine => Acetyl-CoA + Enzyme N6-(dihydrolipoyl)lysine. Acetyl-CoA + Enzyme N6-(dihydrolipoyl)lysine <=> CoA + [Dihydrolipoyllysine-residue acetyltransferase] S-acetyldihydrolipoyllysine (R02569, EC 2.3.1.12). Catalysed by pyruvate dehydrogenase E2 component (dihydrolipoyllysine-residue acetyltransferase): DCC84_12735.
* Alternative to steps 1-3: Pyruvate => Acetyl-CoA. Pyruvate + CoA + NAD+ <=> Acetyl-CoA + CO2 + NADH + H+ (R00209, EC 1.2.1.104). Catalysed by pyruvate dehydrogenase E1 component: aceE, mdeB; dihydrolipoyl dehydrogenase: lpdA (DCC84_23050), lpdA (DCC84_24350); pyruvate dehydrogenase E2 component (dihydrolipoyllysine-residue acetyltransferase): DCC84_12735.
4) Enzyme N6-(dihydrolipoyl)lysine <=> Enzyme N6-(lipoyl)lysine. Enzyme N6-(dihydrolipoyl)lysine + NAD+ <=> Enzyme N6-(lipoyl)lysine + NADH + H+ (R07618, EC 1.8.1.4). Catalysed by dihydrolipoyl dehydrogenase: lpdA.

## Lipoic acid biosynthesis, plants and bacteria, octanoyl-ACP => dihydrolipoyl-E2/H (module M00881, complete in this genome)
1) Octanoyl-[acp] => [Lipoyl-carrier protein E2]-N6-octanoyl-L-lysine. Octanoyl-[acp] + Lipoyl-carrier protein E2 <=> [Lipoyl-carrier protein E2]-N6-octanoyl-L-lysine + Acyl-carrier protein (R12427, EC 2.3.1.181). Catalysed by lipoyl(octanoyl) transferase: lipB (DCC84_29955).
2) [Lipoyl-carrier protein E2]-N6-octanoyl-L-lysine => Enzyme N6-(dihydrolipoyl)lysine. [Lipoyl-carrier protein E2]-N6-octanoyl-L-lysine + [Fe-S] cluster scaffold protein carrying a [4Fe-4S]2+ cluster + 2 S-Adenosyl-L-methionine + 2 Reduced [2Fe-2S] ferredoxin + 8 H+ <=> Enzyme N6-(dihydrolipoyl)lysine + [Fe-S] cluster scaffold protein + 2 Hydrogen sulfide + 4 Fe2+ + 2 L-Methionine + 2 5'-Deoxyadenosine + 2 Oxidized [2Fe-2S] ferredoxin (R12423, EC 2.8.1.8). Catalysed by lipoyl synthase: lipA (DCC84_29950).
3) From the substrate of step 1: Octanoyl-[acp] => [Glycine cleavage system H]-N6-octanoyl-L-lysine. Octanoyl-[acp] + Glycine cleavage system H <=> [Glycine cleavage system H]-N6-octanoyl-L-lysine + Acyl-carrier protein (R12428, EC 2.3.1.181). Catalysed by lipoyl(octanoyl) transferase: lipB.
4) [Glycine cleavage system H]-N6-octanoyl-L-lysine => Dihydrolipoylprotein. [Glycine cleavage system H]-N6-octanoyl-L-lysine + [Fe-S] cluster scaffold protein carrying a [4Fe-4S]2+ cluster + 2 S-Adenosyl-L-methionine + 2 Reduced [2Fe-2S] ferredoxin + 8 H+ <=> Dihydrolipoylprotein + [Fe-S] cluster scaffold protein + 2 Hydrogen sulfide + 4 Fe2+ + 2 L-Methionine + 2 5'-Deoxyadenosine + 2 Oxidized [2Fe-2S] ferredoxin (R12424, EC 2.8.1.8). Catalysed by lipoyl synthase: lipA.

## Glycine cleavage system (module M00621, complete in this genome)
1) Glycine + Lipoylprotein <=> [Protein]-S8-aminomethyldihydrolipoyllysine + CO2 (R03425, EC 1.4.4.2). Catalysed by glycine cleavage system P protein (glycine dehydrogenase): gcvP (DCC84_26805).
2) [Protein]-S8-aminomethyldihydrolipoyllysine + Tetrahydrofolate <=> Dihydrolipoylprotein + 5,10-Methylenetetrahydrofolate + Ammonia (R04125, EC 2.1.2.10). Catalysed by glycine cleavage system T protein (aminomethyltransferase): gcvT (DCC84_26820), gcvT (DCC84_32465).
3) Dihydrolipoylprotein <=> Lipoylprotein. Dihydrolipoylprotein + NAD+ <=> Lipoylprotein + NADH + H+ (R03815, EC 1.8.1.4). Catalysed by dihydrolipoyl dehydrogenase: lpdA.
4) From the substrate of step 2: Glycine + Tetrahydrofolate => Ammonia + 5,10-Methylenetetrahydrofolate. Glycine + Tetrahydrofolate + NAD+ <=> 5,10-Methylenetetrahydrofolate + Ammonia + CO2 + NADH + H+ (R01221, EC 1.4.1.27). Catalysed by glycine cleavage system P protein (glycine dehydrogenase): gcvP; dihydrolipoyl dehydrogenase: lpdA; glycine cleavage system T protein (aminomethyltransferase): gcvT; glycine cleavage system H protein: gcvH (DCC84_26800), gcvH (DCC84_32460).

## Further reactions
* [Dihydrolipoyllysine-residue succinyltransferase] S-glutaryldihydrolipoyllysine => Enzyme N6-(dihydrolipoyl)lysine + Glutaryl-CoA. Glutaryl-CoA + Enzyme N6-(dihydrolipoyl)lysine <=> CoA + [Dihydrolipoyllysine-residue succinyltransferase] S-glutaryldihydrolipoyllysine (R02571, EC 2.3.1.61). Catalysed by 2-oxoglutarate dehydrogenase E2 component (dihydrolipoamide succinyltransferase): odhB (DCC84_24355).
* [Dihydrolipoyllysine-residue succinyltransferase] S-succinyldihydrolipoyllysine => Succinyl-CoA + Enzyme N6-(dihydrolipoyl)lysine. Succinyl-CoA + Enzyme N6-(dihydrolipoyl)lysine <=> CoA + [Dihydrolipoyllysine-residue succinyltransferase] S-succinyldihydrolipoyllysine (R02570, EC 2.3.1.61). Catalysed by 2-oxoglutarate dehydrogenase E2 component (dihydrolipoamide succinyltransferase): odhB.

## Modules complete in this genome
* Glycine cleavage system (M00621)
* Pyruvate oxidation, pyruvate => acetyl-CoA (M00307)
* Lipoic acid biosynthesis, plants and bacteria, octanoyl-ACP => dihydrolipoyl-E2/H (M00881)
